model_modified (SysBioChalmers/EnzymeConstrained_humanModels): Fatty acid oxidation (part 3 of 3)
Organism: Homo sapiens
447 reactions and 69 genes.

reaction | equation | compartment | EC | gene rule | PMID
RE3132R: Long-Chain-Fatty-Acid- Coenzyme A Ligase | ATP + CoA + EPA <=> (5Z,8Z,11Z,14Z,17Z)-eicosapentaenoyl-CoA + AMP + PPi | endoplasmic reticulum | 6.2.1.3 | ACSL4 or ACSL3 or SLC27A2 or ACSL1 or ACSL6 or ACSL5 | 10479480, 9784915
RE3120R | (5Z,8Z,11Z,14Z,17Z)-eicosapentaenoyl-CoA + H+ + malonyl-CoA => CO2 + CoA + 3-oxo-docosa-7,10,13,16,19-all-cis-pentaenoyl-CoA | endoplasmic reticulum | 1.2.1.48 | ELOVL5 or ELOVL1 or ELOVL6 or ELOVL2 | 10970790
RE3121R | H+ + NADPH + 3-oxo-docosa-7,10,13,16,19-all-cis-pentaenoyl-CoA <=> NADP+ + 3(S)-hydroxy-docosa-7,10,13,16,19-all-cis-pentaenoyl-CoA | endoplasmic reticulum | 6.2.1.24 | ELOVL1 | 10970790
RE3122R | 3(S)-hydroxy-docosa-7,10,13,16,19-all-cis-pentaenoyl-CoA <=> H2O + 2-trans-7,10,13,16,19-all-cis-docosahexaenoyl-CoA | endoplasmic reticulum | 1.2.1.48 | ELOVL1 | 10970790
RE3119R | H+ + NADPH + 2-trans-7,10,13,16,19-all-cis-docosahexaenoyl-CoA <=> (7Z,10Z,13Z,16Z,19Z)-docosapentaenoyl-CoA + NADP+ | endoplasmic reticulum | 1.14.11.18 | ELOVL1 | 10970790
RE3147R | (4Z,7Z,10Z,13Z,16Z,19Z)-docosahexaenoyl-CoA + 3 H+ + NADPH <=> (7Z,10Z,13Z,16Z)-docosatetraenoyl-CoA + NADP+ | endoplasmic reticulum | - | ELOVL1 | 10970790
RE3148C | (7Z,10Z,13Z,16Z)-docosatetraenoyl-CoA + malonyl-CoA => 3-oxo-tetracosa-9,12,15,18,21-all-cis-pentaenoyl-CoA + CO2 + CoA + H+ | cytosol | - | ELOVL5 or ELOVL4 or ELOVL6 or ELOVL2 | 10970790
RE3161R | H+ + linoleoyl-CoA + malonyl-CoA => CO2 + CoA + 3-oxoeicosa-cis,cis-11,14-dienoyl-CoA | endoplasmic reticulum | - | ELOVL5 or ELOVL1 or ELOVL6 or ELOVL2 | 10970790
RE3162R | H+ + NADPH + 3-oxoeicosa-cis,cis-11,14-dienoyl-CoA <=> NADP+ + (3S)-hydroxy-eicosa-cis,cis-11,14-dienoyl-CoA | endoplasmic reticulum | - | ELOVL1 | 10970790
RE3163R | (3S)-hydroxy-eicosa-cis,cis-11,14-dienoyl-CoA <=> H2O + trans,cis,cis-2,11,14-eicosatrienoyl-CoA | endoplasmic reticulum | - | ELOVL1 | 10970790
RE3164R | H+ + NADPH + trans,cis,cis-2,11,14-eicosatrienoyl-CoA <=> (11Z,14Z)-eicosadienoyl-CoA + NADP+ | endoplasmic reticulum | - | ELOVL1 | 10970790
RE3165R | dihomo-gamma-linolenoyl-CoA + H+ + malonyl-CoA => CO2 + CoA + 3-oxo-docosa-cis,cis,cis-10,13,16-trienoyl-CoA | endoplasmic reticulum | - | ELOVL5 or ELOVL1 or ELOVL6 or ELOVL2 | 10970790
RE3166R | H+ + NADPH + 3-oxo-docosa-cis,cis,cis-10,13,16-trienoyl-CoA <=> NADP+ + 3(S)-hydroxy-10,13,16-all-cis-docosatrienoyl-CoA | endoplasmic reticulum | 6.2.1.3 | ELOVL1 | 10970790
RE3167R | 3(S)-hydroxy-10,13,16-all-cis-docosatrienoyl-CoA <=> H2O + trans,cis,cis,cis-2,10,13,16-docosatetraenoyl-CoA | endoplasmic reticulum | 1.3.1.70 | ELOVL1 | 10970790
RE3168R | H+ + NADPH + trans,cis,cis,cis-2,10,13,16-docosatetraenoyl-CoA <=> 10,13,16-docosatrienoyl-CoA + NADP+ | endoplasmic reticulum | 2.3.1.16 | ELOVL1 | 10970790
RE3174C: RE3174 | 10,13,16,19-docosatetraenoyl-CoA + H+ + malonyl-CoA => 3-oxo-tetracosa-12,15,18,21-all-cis-tetraenoyl-CoA + CO2 + CoA | cytosol | - | ELOVL5 or ELOVL4 or ELOVL6 or ELOVL2 | 10970790
RE3195M: Alpha-Methylacyl Coenzyme A Racemase | 2(S),6-dimethyl-heptanoyl-CoA <=> 2(R),6-dimethyl-heptanoyl-CoA | mitochondria | 5.1.99.4 | AMACR | 10407780, 9469587, 9819701
RE3398M: Enoyl Coenzyme A Hydratase | 8(S)-hydroxy-hexadeca-(2E,6E,10Z)-trienoate + H2O <=> 3(S),8(S)-dihydroxy-(6E,10Z)-hexadecadienoate | mitochondria | 4.2.1.17 | HADHA or EHHADH or ECHS1 or HADHB | 11356170
2MB2COAc: Transport of 2-Methylcrotonoyl Coenzyme A into Cytosol | tiglyl-CoA [mitochondria] <=> tiglyl-CoA [cytosol] | several | - | DBI | 20511713, 11859412, 16908521, 8001684
C51CPT1: Production of Tiglylcarnitine | L-carnitine + tiglyl-CoA <=> CoA + Tiglyl Carnitine | cytosol | - | CPT1A or CPT1C or CPT1B | 8930414, 14518824
3HBCOARc: Transport of (R)-3-Hydroxybutanoyl Coenzyme A into Cytosol | (R)-3-hydroxybutanoyl-CoA [mitochondria] <=> (R)-3-hydroxybutanoyl-CoA [cytosol] | several | - | DBI | 20511713, 11859412, 16908521, 8001684
C4OHc: Production of 3-Hydroxybytyryl Carnitinec | L-carnitine + (R)-3-hydroxybutanoyl-CoA <=> CoA + 3-Hydroxy Butyryl Carnitine | cytosol | - | CPT1A or CPT1C or CPT1B | 17442642
C100CPT1: Production of Decanoylcarnitine | decanoyl-CoA + L-carnitine <=> CoA + Decanoyl Carnitine | cytosol | - | CPT1A or CPT1C or CPT1B | 18767270, 18075239
C101CPT1: Production of Decenoylcarnitine | L-carnitine + Decenoyl Coenzyme A <=> CoA + Decenoyl Carnitine | cytosol | - | CPT1A or CPT1C or CPT1B | 7551818
C102CPT1: Production of Decadienoylcarnitine | L-carnitine + Decadienoyl Coenzyme A <=> CoA + Decadienoyl Carnitine | cytosol | - | CPT1A or CPT1C or CPT1B | 19578400
C10DCc: Production of Sebacoylcarnitine | L-carnitine + Sebacoyl Coenzyme A <=> CoA + Sebacoyl Carnitine | cytosol | - | CPT1A or CPT1C or CPT1B | 20173117
C10DCCACT: Transport of Sebacoyl Carnitine into Cytosol | Sebacoyl Carnitine [peroxisome] <=> Sebacoyl Carnitine [cytosol] | several | - | SLC25A20 | -
C120CPT1: Production of Dodecanoylcarnitine | lauroyl-CoA + L-carnitine <=> CoA + Lauroyl Carnitine | cytosol | - | CPT1A or CPT1C or CPT1B | 12828998, 9498103, 3955080
C121CPT1: Production of Dodecenoylcarnitine | L-carnitine + (2E)-dodecenoyl-CoA <=> CoA + Dodecenoyl Carnitine | cytosol | - | CPT1A or CPT1C or CPT1B | 18678604
C140CPT1: Production of Myristoylcarnitine | L-carnitine + myristoyl-CoA <=> CoA + tetradecenoylcarnitine(5) | cytosol | - | CPT1A or CPT1C or CPT1B | 19137688, 15653102, 12403251
TTDCRNt: Transport into the Mitochondria (Carnitine) | tetradecenoylcarnitine(5) [cytosol] <=> tetradecenoylcarnitine(5) [mitochondria] | several | 2.7.1.28 | SLC25A20 | -
C141CPT1: Production of Tetradecenoylcarnitine | L-carnitine + Tetradecenoyl Coenzyme A <=> CoA + Tetradecenoyl Carnitine | cytosol | - | CPT1A or CPT1C or CPT1B | 19327992, 18670371, 15466478, 11433098
C142CPT1: Production of Tetradecadienoylcarnitine | L-carnitine + Tetradecadienoyl Coenzyme A <=> CoA + Tetradecadienoyl Carnitine | cytosol | - | CPT1A or CPT1C or CPT1B | 11433098
C6DCc: Production of Adipoylcarnitine | L-carnitine + Adipoyl Coenzyme A <=> CoA + Adipoyl Carnitine | cytosol | - | CPT1A or CPT1C or CPT1B | -
C6DCCACT: Transport of Adipoyl Carnitine into Cytosol | Adipoyl Carnitine [peroxisome] <=> Adipoyl Carnitine [cytosol] | several | - | SLC25A20 | -
C80CPT1: Production of Octanoylcarnitine | L-carnitine + octanoyl-CoA <=> CoA + L-octanoylcarnitine | cytosol | - | CPT1A or CPT1C or CPT1B | 21083904, 20413428
C81CPT1: Production of Ocetenoylcarnitine | L-carnitine + Octenoyl Coenzyme A <=> CoA + Octenoyl Carnitine | cytosol | - | CPT1A or CPT1C or CPT1B | -
C8DCc: Production of Suberylcarnitine | L-carnitine + Suberyl Coenzyme A <=> CoA + Suberyl Carnitine | cytosol | - | CPT1A or CPT1C or CPT1B | -
SUBERCACT: Transport of Suberyl Carnitine into Cytosol | Suberyl Carnitine [peroxisome] <=> Suberyl Carnitine [cytosol] | several | - | SLC25A20 | -
DCATDr: Transport of Decanoate (N-C10:0) into the E.R. by Diffusion | decanoic acid [cytosol] <=> decanoic acid [endoplasmic reticulum] | several | - | - | -
FAOXMC10OHMC10r: Fatty Acid Omega Oxidation (Mc10->W-Ohmc10), Endoplasmatic Reticulum | H+ + NADPH + O2 + decanoic acid => H2O + NADP+ + W-Hydroxydecanoicacid | endoplasmic reticulum | - | CYP4F2 or CYP4F3 | -
OMHDEACIDTD: Transport of W-Hydroxydecanoic Acid by Diffusion | W-Hydroxydecanoicacid [endoplasmic reticulum] <=> W-Hydroxydecanoicacid [cytosol] | several | - | - | 10331655, 11478366
FAOXOHMC10DC10c: Fatty Acid Omega Oxidation (W-Ohmc10->Dc10) | H2O + 2 NAD+ + W-Hydroxydecanoicacid => 3 H+ + 2 NADH + Sebacicacid | cytosol | - | ALDH3A2 or ADH5 | -
DOCO13EFATP: Absorption Or Uptake of 13-Docosenoic Acid into Cells | ATP [cytosol] + cis-erucic acid [extracellular] + CoA [cytosol] => AMP [cytosol] + PPi [cytosol] + 13-Docosenoyl Coenzyme A [cytosol] | several | - | SLC27A5 or SLC27A1 or SLC27A2 or SLC27A3 or SLC27A4 | 16868315, 17901542, 17495600
DOCOSACT: Activation of Docosanoic Acid for Transport | ATP + behenic acid + CoA => AMP + docosanoyl-CoA + PPi | cytosol | - | ACSBG1 or ACSBG2 | 16868315, 17762044
FAOXC12DCc: Formation of Dodecanedioyl Carnitine | L-carnitine + Dodecanedioyl Coenzyme A <=> CoA + Dodecanedioyl Carnitine | cytosol | - | CPT1A or CPT1C or CPT1B | -
FAOXC12DCTc: Transport of Dodecanedioyl Carnitine into Cytosol | Dodecanedioyl Carnitine [peroxisome] <=> Dodecanedioyl Carnitine [cytosol] | several | - | SLC25A20 | -
FAOXC15NADPx: Fatty Acid Alpha Oxidation (2-Hydroxyphytanoyl Coenzyme A) (NADP), Peroxisomal | 2-hydroxyphytanoyl-CoA + H2O + NADP+ => formyl-CoA + 2 H+ + NADPH + pristanic acid | peroxisome | - | ALDH3A2 or HACL1 | 11356164, 8144536
RE3074X: Long-Chain-Fatty-Acid- Coenzyme A Ligase | ATP + CoA + pristanic acid <=> (2S)-pristanoyl-CoA + AMP + PPi | peroxisome | 6.2.1.3 | ACSL4 or ACSL3 or SLC27A2 or ACSL1 or ACSL6 or ACSL5 | 11060359, 11356164
RE2759X: Alpha-Methylacyl Coenzyme A Racemase | (2S)-pristanoyl-CoA <=> (2R)-pristanoyl-CoA | peroxisome | 5.1.99.4 | AMACR | 11060344, 11060359
RE3079X | ATP + CoA + pristanic acid <=> (2R)-pristanoyl-CoA + AMP + PPi | peroxisome | 1.14.13.30 | SLC27A2 | 11356164
FAOXC15ATPx: Fatty Acid Activation (C15), Peroxisomal | ATP + CoA + pristanic acid => AMP + PPi + Pristanoyl Coenzyme A | peroxisome | - | SLC27A2 | 11591435, 10198260
PEROXx: Peroxisomal Lumped Long Chain Fatty Acid Oxidation | 3 CoA + 3 H2O + 3 NAD+ + 2 O2 + Pristanoyl Coenzyme A => acetyl-CoA + 3 H+ + 2 H2O2 + 3 NADH + 2 propanoyl-CoA + 4,8 Dimethylnonanoyl Coenzyme A | peroxisome | 3.1.4.17 | ACAA1 or ACOX3 or EHHADH or HSD17B4 | 11591435, 12814641, 15599942, 1679347, 7487879, 8188243
CSNAT2x: Carnitine Dimethyl Nonanoyl Transferase, Revsible, Peroxisomal | L-carnitine + 4,8 Dimethylnonanoyl Coenzyme A <=> CoA + 4,8-dimethylnonanoylcarnitine | peroxisome | 2.3.1.7 | CROT or CRAT | 15464416, 7829107
PTE3x: Peroxisomal Acyl Coenzyme A Thioesterase | H2O + Pristanoyl Coenzyme A => CoA + H+ + pristanic acid | peroxisome | - | ACOT2 | 10944470
FAOXC15BRC13BRx: Fatty Acid Beta Oxidation (C15Br->C13Br), Peroxisomal | CoA + H2O + NAD+ + O2 + Pristanoyl Coenzyme A => 4,8,12-trimethyltridecanoyl-CoA + H+ + H2O2 + NADH + propanoyl-CoA | peroxisome | - | ACAA1 or ACOX3 or EHHADH or HSD17B4 | 11591435
FAOXC13BRC11BRx: Fatty Acid Beta Oxidation (C13Br->C11Br), Peroxisomal | 4,8,12-trimethyltridecanoyl-CoA + CoA + H2O + NAD+ + O2 => acetyl-CoA + H+ + H2O2 + NADH + 2,6,10-Trimethyl Undecanoyl Coenzyme A | peroxisome | - | ACAA1 or ACOX3 or EHHADH or HSD17B4 | 11591435
FAOXC11BRC9BRx: Fatty Acid Beta Oxidation (C11Br->C9Br), Peroxisomal | CoA + H+ + H2O + NAD+ + O2 + 2,6,10-Trimethyl Undecanoyl Coenzyme A => H2O2 + NADH + propanoyl-CoA + 4,8 Dimethylnonanoyl Coenzyme A | peroxisome | - | ACAA1 or ACOX3 or EHHADH or HSD17B4 | 11591435
FAOXC15NADx: Fatty Acid Alpha Oxidation (2-Hydroxyphytanoyl Coenzyme A) (NAD), Peroxisomal | 2-hydroxyphytanoyl-CoA + H2O + NAD+ => formyl-CoA + 2 H+ + NADH + pristanic acid | peroxisome | - | ALDH3A2 or HACL1 | 11591435
FAOXC16OHC16r: Fatty Acid Omega Oxidation (C16->W-Ohc16), Endoplasmatic Reticulum | NADPH + O2 + palmitate => H2O + NADP+ + 16-hydroxyhexadecanoic acid | endoplasmic reticulum | - | CYP4F2 or CYP4F3 | 4703570, 9827430, 15060085
FAOXC17C15m: Fatty Acid Beta Oxidation (C17->C15), Mitochondrial | CoA + FAD + H2O + heptadecanoyl-CoA + NAD+ => acetyl-CoA + FADH2 + H+ + NADH + pentadecanoyl-CoA | mitochondria | - | ACADVL or HADHA or HADHB | -
FAOXC150m: Beta Oxidation of Long Chain Fatty Acid (Odd Chain) | 6 CoA + 6 FAD + 6 H2O + 6 NAD+ + pentadecanoyl-CoA => 6 acetyl-CoA + 6 FADH2 + 6 H+ + 6 NADH + propanoyl-CoA | mitochondria | 1.3.99.3 | ACADM or ACADS | 2565344
FAOXC15C13m: Fatty Acid Beta Oxidation (C15->C13), Mitochondrial | CoA + FAD + H2O + NAD+ + pentadecanoyl-CoA => acetyl-CoA + FADH2 + H+ + NADH + Tridecanoyl Coenzyme A | mitochondria | - | ACADVL or HADHA or HADHB | -
FAOXC13C11m: Fatty Acid Beta Oxidation (C13->C11), Mitochondrial | CoA + FAD + H2O + NAD+ + Tridecanoyl Coenzyme A => acetyl-CoA + FADH2 + H+ + NADH + Undecanoyl Coenzyme A | mitochondria | - | ACADVL or HADHA or HADHB | -
FAOXC11C9m: Fatty Acid Beta Oxidation (C11->C9), Mitochondrial | CoA + FAD + H2O + NAD+ + Undecanoyl Coenzyme A => acetyl-CoA + FADH2 + H+ + NADH + Nonanoyl Coenzyme A | mitochondria | - | ACADM or ECHS1 or HADH or ACAA2 | -
FAOXC9C7m: Fatty Acid Beta Oxidation (C9->C7), Mitochondrial | CoA + FAD + H2O + NAD+ + Nonanoyl Coenzyme A => acetyl-CoA + FADH2 + H+ + NADH + Heptanoyl Coenzyme A | mitochondria | - | ACADM or ECHS1 or HADH or ACAA2 | -
FAOXC7C5m: Fatty Acid Beta Oxidation (C7->C5), Mitochondrial | CoA + FAD + H2O + NAD+ + Heptanoyl Coenzyme A => acetyl-CoA + FADH2 + H+ + NADH + Pentanoyl Coenzyme A | mitochondria | - | ACADM or ECHS1 or HADH or ACAA2 | -
FAOXC5C3x: Fatty Acid Beta Oxidation (C5->C3), Mitochondrial | CoA + FAD + H2O + NAD+ + Pentanoyl Coenzyme A => acetyl-CoA + FADH2 + H+ + NADH + propanoyl-CoA | mitochondria | - | ACADS or ECHS1 or HADH or ACAA2 | -
FAOXC182C162m: Fatty Acid Beta Oxidation (C18:2->C16:2), Mitochondrial | CoA + FAD + H2O + linoleoyl-CoA + NAD+ => acetyl-CoA + FADH2 + H+ + NADH + 7,10-Hexadecadienoyl Coenzyme A | mitochondria | - | ACADVL or HADHA or HADHB | -
FAOXC162C142m: Fatty Acid Beta Oxidation (C16:2->C14:2), Mitochondrial | CoA + FAD + H2O + NAD+ + 7,10-Hexadecadienoyl Coenzyme A => acetyl-CoA + FADH2 + H+ + NADH + 5,8-Tetradecadienoyl Coenzyme A | mitochondria | - | ACADVL or HADHA or HADHB | 20195903, 20490924
FAOXC182C182OHm: Fatty Acid Beta Oxidation (C18:2->C18:2Oh), Mitochondrial | FAD + H2O + linoleoyl-CoA => FADH2 + 3-Hydroxyoctadecadienoyl Coenzyme A | mitochondria | - | ACADVL or HADHA | 9510849
OCTDEC2ACBP: Transport of 3-Hydroxyoctadecadienoyl Coenzyme A from Mitochondria into Cytosol | 3-Hydroxyoctadecadienoyl Coenzyme A [mitochondria] <=> 3-Hydroxyoctadecadienoyl Coenzyme A [cytosol] | several | - | DBI | 20511713, 11859412, 16908521, 8001684
C182OHc: Production of 3-Hydroxyoctadecadienoylcarnitine | L-carnitine + 3-Hydroxyoctadecadienoyl Coenzyme A <=> CoA + 3-Hydroxyoctadecadienoylcarnitine | cytosol | - | CPT1A or CPT1C or CPT1B | -
FAOXC225C226m: Fatty Acid Beta Oxidation (C22:5->C22:6), Mitochondrial | (4Z,7Z,10Z,13Z,16Z)-docosapentaenoyl-CoA + FAD => FADH2 + 2,4,7,10,13,16-Docosahexenoyl Coenzyme A | mitochondria | - | ACADVL | -
FAOXC226C225m: Fatty Acid Beta Oxidation (C22:6->C22:5), Mitochondrial | H+ + NADPH + 2,4,7,10,13,16-Docosahexenoyl Coenzyme A => NADP+ + 3,7,10,13,16-Docosapentenoyl Coenzyme A | mitochondria | - | DECR1 | 7818482
FAOXC225m: Isomerization (C22:5), Mitochondrial | 3,7,10,13,16-Docosapentenoyl Coenzyme A => 2,7,10,13,16-Docosapentenoyl Coenzyme A | mitochondria | - | ECI1 | -
FAOXC225C204m: Fatty Acid Beta Oxidation (C22:5->C20:4), Mitochondrial | CoA + H2O + NAD+ + 2,7,10,13,16-Docosapentenoyl Coenzyme A => acetyl-CoA + H+ + NADH + 5,8,11,14-Eicosatetraenoyl Coenzyme A | mitochondria | - | HADHA or HADHB | 20195903, 20490924
FAOXC204C184m: Fatty Acid Beta Oxidation (C20:4->C18:4), Mitochondrial | CoA + FAD + H2O + NAD+ + 5,8,11,14-Eicosatetraenoyl Coenzyme A => acetyl-CoA + FADH2 + H+ + NADH + 3,6,9,12-Octadecatetraenoyl Coenzyme A | mitochondria | - | ACADVL or HADHA or HADHB | 20195903, 20490924
FAOXC184m: Isomerization of (C18:4), Mitochondrial | 3,6,9,12-Octadecatetraenoyl Coenzyme A => 2,6,9,12-Octadecatetraenoyl Coenzyme A | mitochondria | - | ECI1 | -
FAOXC184C163m: Fatty Acid Beta Oxidation (C18:4->C16:3), Mitochondrial | CoA + H2O + NAD+ + 2,6,9,12-Octadecatetraenoyl Coenzyme A => acetyl-CoA + H+ + NADH + 4,7,10-Hexadecatrienoyl Coenzyme A | mitochondria | - | HADHA or HADHB | 20195903, 20490924
FAOXC226C227m: Fatty Acid Beta Oxidation (C22:6->C22:7), Mitochondrial | (4Z,7Z,10Z,13Z,16Z,19Z)-docosahexaenoyl-CoA + FAD => FADH2 + 2,4,7,10,13,16,19-Docosaheptenoyl Coenzyme A | mitochondria | - | ACADVL | -
FAOXC227C226m: Fatty Acid Beta Oxidation (C22:7->C22:6), Mitochondrial | H+ + NADPH + 2,4,7,10,13,16,19-Docosaheptenoyl Coenzyme A => NADP+ + 3,7,10,13,16,19-Docosahexenoyl Coenzyme A | mitochondria | - | DECR1 | 7818482
FAOXC226m: Isomerization (C22:6), Mitochondrial | 3,7,10,13,16,19-Docosahexenoyl Coenzyme A => 2,7,10,13,16,19-Docosahexenoyl Coenzyme A | mitochondria | - | ECI1 | -
FAOXC226C205m: Fatty Acid Beta Oxidation (C22:6->C20:5), Mitochondrial | CoA + H2O + NAD+ + 2,7,10,13,16,19-Docosahexenoyl Coenzyme A => acetyl-CoA + H+ + NADH + 5,8,11,14,17-Eicosapentenoyl Coenzyme A | mitochondria | - | ACADVL or HADHA or HADHB | 20195903, 20490924
FAOXC205C185m: Fatty Acid Beta Oxidation (C20:5->C18:5), Mitochondrial | CoA + FAD + H2O + NAD+ + 5,8,11,14,17-Eicosapentenoyl Coenzyme A => acetyl-CoA + FADH2 + H+ + NADH + 3,6,9,12,15-Octadecapentenoyl Coenzyme A | mitochondria | - | ACADVL or HADHA or HADHB | 20195903, 20490924
FAOXC185m: Isomerization (C18:5), Mitochondrial | 3,6,9,12,15-Octadecapentenoyl Coenzyme A => 2,6,9,12,15-Octadecapentenoyl Coenzyme A | mitochondria | - | ECI1 | -
FAOXC185C164m: Fatty Acid Beta Oxidation (C18:5->C16:4), Mitochondrial | CoA + H2O + NAD+ + 2,6,9,12,15-Octadecapentenoyl Coenzyme A => acetyl-CoA + H+ + NADH + 4,7,10,13-Hexadecatetraenoyl Coenzyme A | mitochondria | - | ACADVL or HADHA or HADHB | 20195903, 20490924
5EIPENCm: Hydrolysis of 5, 8, 11, 14, 17-Eicosapentenoylcoa to 5, 8, 11, 14, 17-Eicosapentenoic Acid | H2O + 5,8,11,14,17-Eicosapentenoyl Coenzyme A => CoA + H+ + 5,8,11,14,17-Eicosapentenoic Acid | mitochondria | 3.1.2.2 | ACOT7 or ACOT8 or ACOT2 or ACOT13 | 11755680
FAOXC22C22DCHYr: Fatty Acid Omega Oxidation by Hydroxylases (C22->C22Dc), Endoplasmatic Reticulum | behenic acid + 2 H+ + 3 NADPH + 3 O2 => 4 H2O + 3 NADP+ + Docosanedioicacid | endoplasmic reticulum | - | CYP4F2 or CYP4F3 | 15716582, 19783438
FAOXC22OHC22r: Fatty Acid Omega Oxidation (C22->W-Ohc22), Endoplasmatic Reticulum | behenic acid + NADPH + O2 => H2O + NADP+ + W-Hydroxydocosanoicacid | endoplasmic reticulum | - | CYP4F2 or CYP4F3 | 15716582, 19783438
OMHDOCOSACTD: Transport of W-Hydroxydocosanoic Acid by Diffusion | W-Hydroxydocosanoicacid [endoplasmic reticulum] <=> W-Hydroxydocosanoicacid [cytosol] | several | - | - | 10331655, 11478366
FAOXOHC22C22DCc: Fatty Acid Omega Oxidation (W-Ohc22->C22Dc) | H2O + 2 NAD+ + W-Hydroxydocosanoicacid => 2 H+ + 2 NADH + Docosanedioicacid | cytosol | - | ALDH3A2 or ADH5 | 15716582
FAOXC241C221x: Fatty Acid Beta Oxidation (C24:1->C22:1), Peroxisomal | (15Z)-tetracosenoyl-CoA + CoA + H2O + NAD+ + O2 => acetyl-CoA + H+ + H2O2 + NADH + 13-Docosenoyl Coenzyme A | peroxisome | - | ACAA1 or EHHADH or HSD17B4 or ACOX1 | 20626744
FAOXC221C201x: Fatty Acid Beta Oxidation (C22:1->C20:1), Peroxisomal | CoA + H2O + NAD+ + O2 + 13-Docosenoyl Coenzyme A => acetyl-CoA + H+ + H2O2 + NADH + 11-Eicosenoyl Coenzyme A | peroxisome | - | ACAA1 or EHHADH or HSD17B4 or ACOX1 | 20626744
FAOXC201C181x: Fatty Acid Beta Xoidation (C20:1->C18:1), Peroxisomal | CoA + H2O + NAD+ + O2 + 11-Eicosenoyl Coenzyme A => acetyl-CoA + H+ + H2O2 + NADH + 9-Octadecenoyl Coenzyme A | peroxisome | - | ACAA1 or EHHADH or HSD17B4 or ACOX1 | 20626744, 3821403
FAOXC181C161x: Fatty Acid Beta Xoidation (C18:1->C16:1), Peroxisomal | CoA + H2O + NAD+ + O2 + 9-Octadecenoyl Coenzyme A => acetyl-CoA + H+ + H2O2 + NADH + 7-Hexadecenoyl Coenzyme A | peroxisome | - | ACAA1 or EHHADH or HSD17B4 or ACOX1 | 10709653, 11296696, 11330072, 16766224, 3821403
FAOXC161C141x: Fatty Acid Beta Xoidation (C16:1->C14:1), Peroxisomal | CoA + H2O + NAD+ + O2 + 7-Hexadecenoyl Coenzyme A => acetyl-CoA + H+ + H2O2 + NADH + 5-Tetradecenoyl Coenzyme A | peroxisome | - | ACAA1 or EHHADH or HSD17B4 or ACOX1 | 10709653, 11296696, 11330072, 16766224
FAOXC141C121x: Fatty Acid Beta Xoidation (C14:1->C12:1), Peroxisomal | CoA + H2O + NAD+ + O2 + 5-Tetradecenoyl Coenzyme A => (3Z)-dodecenoyl-CoA + acetyl-CoA + H+ + H2O2 + NADH | peroxisome | - | ACAA1 or EHHADH or HSD17B4 or ACOX1 | 10709653, 11296696, 11330072, 16766224
FAOXC121x: Isomerization (C12:1), Peroxisomal | (3Z)-dodecenoyl-CoA => (2E)-dodecenoyl-CoA | peroxisome | - | EHHADH or ECI2 | 2303409, 10419495
FAOXC121C10x: Fatty Acid Beta Xoidation (C12:1->C10), Peroxisomal | (2E)-dodecenoyl-CoA + CoA + H2O + NAD+ => acetyl-CoA + decanoyl-CoA + H+ + NADH | peroxisome | - | ACAA1 or EHHADH or HSD17B4 | 10709653, 11296696, 11330072, 16766224
FAOXC3DC: Malonylcoa->Malonylcarnitine | L-carnitine + malonyl-CoA <=> CoA + Malonyl Carnitine | cytosol | - | CPT1A or CPT1C or CPT1B | 12651823, 18192268
FAOXC4C4DCc: Succ->C4Dcc | L-carnitine + succinyl-CoA <=> CoA + Succinyl Carnitine | cytosol | - | CPT1A or CPT1C or CPT1B | 15060085
C4DCCACT: Transport of Succinyl Carnitine into Cytosol | Succinyl Carnitine [peroxisome] <=> Succinyl Carnitine [cytosol] | several | - | SLC25A20 | -
FAOXOHC16C16DCc: Fatty Acid Omega Oxidation (W-Ohc16->C16Dc) | 16-hydroxyhexadecanoic acid + H2O + 2 NAD+ => 2 H+ + 2 NADH + Hexadecanediocacid | cytosol | - | ALDH3A2 or ADH5 | 15060085
HEXDIACtr: Transport of Hexadecanedioc Acid by Diffusion | Hexadecanediocacid [cytosol] <=> Hexadecanediocacid [endoplasmic reticulum] | several | - | - | 10331655, 11478366
FAOXC16DCr: Fatty Acid Activation (C16Dc), Endoplasmatic Reticulum | ATP + CoA + Hexadecanediocacid => AMP + PPi + Hexadecanedioyl Coenzyme A | endoplasmic reticulum | - | ACSL5 | 15060085
HEXDICOAACBP: Transport of Hexadecanedioyl Coa | Hexadecanedioyl Coenzyme A [endoplasmic reticulum] <=> Hexadecanedioyl Coenzyme A [cytosol] | several | - | DBI | 20511713, 11859412, 16908521, 8001684
C16DCc: Production of Hexadecanedioylcarnitine | L-carnitine + Hexadecanedioyl Coenzyme A <=> CoA + Hexadecanedioic Acid Mono-L-Carnitine Ester | cytosol | - | CPT1A or CPT1C or CPT1B | 20173117
HEXDICOAACBPx: Transport of Hexadecanedioyl Coa | Hexadecanedioyl Coenzyme A [endoplasmic reticulum] => Hexadecanedioyl Coenzyme A [peroxisome] | several | - | DBI | 20511713, 11859412, 16908521, 8001684
FAOXC16DCC14DCx: Fatty Acid Beta Oxidation (C16Dc->C14Dc), Peroxisomal | CoA + H2O + NAD+ + O2 + Hexadecanedioyl Coenzyme A => acetyl-CoA + H+ + H2O2 + NADH + Tetradecanedioyl Coenzyme A | peroxisome | - | ACAA1 or EHHADH or HSD17B4 or ACOX1 | 15060085, 9827430
FAOXC14DCC12DCx: Fatty Acid Beta Oxidation (C14Dc->C12Dc), Peroxisomal | CoA + H2O + NAD+ + O2 + Tetradecanedioyl Coenzyme A => acetyl-CoA + H+ + H2O2 + NADH + Dodecanedioyl Coenzyme A | peroxisome | - | ACAA1 or EHHADH or HSD17B4 or ACOX1 | 15060085, 9827430, 12651823
C12DCACOT: Thioesterification of Dodecanedioyl Coenzyme A for Release into Cytosol | H2O + Dodecanedioyl Coenzyme A => CoA + H+ + Dodecanedioic Acid | peroxisome | - | ACOT8 | 15007068, 18538142
FAOXC12DCC10DCx: Fatty Acid Beta Oxidation (C12Dc->C10Dc), Peroxisomal | CoA + H2O + NAD+ + O2 + Dodecanedioyl Coenzyme A => acetyl-CoA + H+ + H2O2 + NADH + Sebacoyl Coenzyme A | peroxisome | - | ACAA1 or EHHADH or HSD17B4 or ACOX1 | 15060085, 9827430
FAOXC10DCC8DCx: Fatty Acid Beta Oxidation (C10Dc->C8Dc) | CoA + H2O + NAD+ + O2 + Sebacoyl Coenzyme A => acetyl-CoA + H+ + H2O2 + NADH + Suberyl Coenzyme A | peroxisome | - | ACAA1 or EHHADH or HSD17B4 or ACOX1 | 15060085, 9827430
FAOXC8DCC6DCx: Fatty Acid Beta Oxidation (C8Dc->C6Dc), Peroxisomal | CoA + H2O + NAD+ + O2 + Suberyl Coenzyme A => acetyl-CoA + H+ + H2O2 + NADH + Adipoyl Coenzyme A | peroxisome | - | ACAA1 or EHHADH or HSD17B4 or ACOX1 | 15060085, 9827430
ADPCOACROT: Production of Adipoyl Carnitine | L-carnitine + Adipoyl Coenzyme A <=> CoA + Adipoyl Carnitine | peroxisome | - | CROT | 15060085, 20560540
ADPCOAPTE: Thioesterification of Adipoyl Coenzyme A for Release into Cytosol | H2O + Adipoyl Coenzyme A => CoA + H+ + Adipic Acid | peroxisome | - | ACOT8 | 15007068, 18538142
FAOXC6DCC4DCx: Fatty Acid Beta Oxidation (C6Dc->C4Dc), Peroxisomal | CoA + H2O + NAD+ + O2 + Adipoyl Coenzyme A => acetyl-CoA + H+ + H2O2 + NADH + succinyl-CoA | peroxisome | - | ACAA1 or EHHADH or HSD17B4 or ACOX1 | 15060085, 9827430
SUCCCROT: Production of Succinyl Carnitine | L-carnitine + succinyl-CoA <=> CoA + Succinyl Carnitine | peroxisome | - | CROT | 15060085, 20560540
SUCCOAPET: Thioesterification of Succinyl Coenzyme A for Release into Cytosol | H2O + succinyl-CoA => CoA + H+ + succinate | peroxisome | 3.1.2.3 | ACOT8 or ACOT4 | 15007068, 18538142
3HADICOAx: Formation of 3-Hydroxy-Adipoyl Coa | H2O + O2 + Adipoyl Coenzyme A => H2O2 + 3-Hydroxy-Adipoyl Coenzyme A | peroxisome | 1.3.3.6, 4.2.1.17 | ECH1 or EHHADH or ACOX1 | 2739576
SBCOAACOTx: Thioesterification of Suberyl Coenzyme A for Release into Cytosol | H2O + Suberyl Coenzyme A => CoA + H+ + Suberic Acid | peroxisome | - | ACOT8 | 15007068, 18538142
SUBERCROT: Production of Suberyl Carnitine | L-carnitine + Suberyl Coenzyme A <=> CoA + Suberyl Carnitine | peroxisome | - | CROT | 15060085, 20560540
3OHSUBCOAx: Formation of 3-Hydoxy-Suberyl Coa | H2O + O2 + Suberyl Coenzyme A => H2O2 + 3-Hydoxy-Suberyl Coenzyme A | peroxisome | 1.3.3.6, 4.2.1.17 | ECH1 or EHHADH or ACOX1 | -
SEBCOACROT: Production of Sebacoyl Carnitine | L-carnitine + Sebacoyl Coenzyme A <=> CoA + Sebacoyl Carnitine | peroxisome | - | CROT | 15060085, 20560540
SEBCOAPET: Thioesterification of Sebacoylcoa for Release into Cytosol | H2O + Sebacoyl Coenzyme A => CoA + H+ + Sebacicacid | peroxisome | - | ACOT8 | 15007068, 18538142
3OHSEBCOAx: Formation of 3-Hydroxy-Sebacoyl Coa | H2O + O2 + Sebacoyl Coenzyme A => H2O2 + 3-Hydroxy-Sebacoyl Coenzyme A | peroxisome | 1.3.3.6, 4.2.1.17 | ECH1 or EHHADH or ACOX1 | 8295400, 14708889, 1444166
FAOXC12DCx: Production of Dodecanedioyl Carnitine | L-carnitine + Dodecanedioyl Coenzyme A <=> CoA + Dodecanedioyl Carnitine | peroxisome | - | CROT | 15060085, 20560540
GLUTCOAACBP: Transport of Glutaryl Coenzyme A from Mitochondria into Cytosol | glutaryl-CoA [mitochondria] <=> glutaryl-CoA [cytosol] | several | - | DBI | 20511713, 11859412, 16908521, 8001684
FAOXC5C5DCc: Production of Glutaryl Carnitine | H+ + L-carnitine + glutaryl-CoA <=> CoA + Glutaryl Carnitine | cytosol | - | CPT1A or CPT1C or CPT1B | 16602100
HIVCACBP: Transport of 3-Hydroxyisovalerylcoa from Mitochondria into the Cytosol | 3-Hydroxyisovaleryl Coenzyme A [mitochondria] <=> 3-Hydroxyisovaleryl Coenzyme A [cytosol] | several | - | DBI | 20511713, 11859412, 16908521, 8001684
FAOXC5OHc: (3-Hydroxyisovalerylcoa->3-Hydroxyisovalerylcarnitine) | L-carnitine + 3-Hydroxyisovaleryl Coenzyme A <=> CoA + 3-Hydroxy-Isovaleryl Carnitine | cytosol | - | CPT1A or CPT1C or CPT1B | -
IVCOAACBP: Transport of Isovaleryl Coenzyme A from Mitochondria into Cytosol | isovaleryl-CoA [mitochondria] => isovaleryl-CoA [cytosol] | several | - | DBI | 20511713, 11859412, 16908521, 8001684
C50CPT1: Production of Isovalerylcarnitine | L-carnitine + isovaleryl-CoA <=> CoA + Isovaleryl Carnitine | cytosol | - | CPT1A or CPT1C or CPT1B | 20807522, 20591710
OCT11EFATP: Uptake of Vaccenic Acid | ATP [cytosol] + cis-vaccenic acid [extracellular] + CoA [cytosol] => AMP [cytosol] + PPi [cytosol] + 11-Octadecenoyl Coenzyme A [cytosol] | several | - | SLC27A5 or SLC27A1 or SLC27A2 or SLC27A3 or SLC27A4 | 16868315, 17901542, 17495600
OCD11COACPT1: Transport of 11-Octadecenoyl Carnitine into the Mitochondrial Matrix | L-carnitine + 11-Octadecenoyl Coenzyme A <=> CoA + 11-Octadecenoyl Carnitine | cytosol | - | CPT1A or CPT1C or CPT1B | -
OCD11CRNCACT: Transport of 11-Octadecenoyl Carnitine into the Mitochondrial Matrix | 11-Octadecenoyl Carnitine [cytosol] <=> 11-Octadecenoyl Carnitine [mitochondria] | several | - | SLC25A20 | -
OCTDECCPT1: Transport of Octadecenoyl Coenzyme A into Mitochondrial Matrix | L-carnitine + Octadecenoyl Coenzyme A <=> CoA + Octadecenoyl Carnitine (Hypothetical, Position Of Double Bond Unknown) | cytosol | - | CPT1A or CPT1C or CPT1B | -
OCTDECCACT: Transport of Octadecenoyl Coenzyme A into Mitochondrial Matrix | Octadecenoyl Carnitine (Hypothetical, Position Of Double Bond Unknown) [cytosol] <=> Octadecenoyl Carnitine (Hypothetical, Position Of Double Bond Unknown) [mitochondria] | several | - | SLC25A20 | -
TTDCEAc: Hydrolysis of Fatty Acyl Coenzyme A (14:1) | H2O + Tetradecenoyl Coenzyme A (N-C14:1) => (9E)-tetradecenoic acid + CoA + H+ | cytosol | - | ACOT1 | -
HPDECECOAm: Dehydrogenation of Heptadecanoyl Coa | FAD + heptadecanoyl-CoA => FADH2 + Trans-Delta-2-Heptadecanoyl Coenzyme A | mitochondria | 1.3.8.8 | ACADL | -
HPDECEm: Hydrolysis of Heptadecenoyl Coa | H2O + Trans-Delta-2-Heptadecanoyl Coenzyme A => CoA + H+ + Trans-Delta-2-Heptadecanoic Acid | mitochondria | 3.1.2.2 | ACOT7 or ACOT8 or ACOT2 or ACOT13 | 11755680
EIC21114TRc: Hydrolysis of Trans, Cis, Cis-2, 11, 14-Eicosatrienoyl Coenzyme A to Trans, Cis, Cis-2, 11, 14-Eicosatrienoic Acid | H2O + trans,cis,cis-2,11,14-eicosatrienoyl-CoA => CoA + H+ + Trans,Cis,Cis-2,11,14-Eicosatrienoic Acid | cytosol | 3.1.2.2 | ACOT7 or ACOT1 or ACOT13 or ACOT11 | 11755680
ETF: Electron Transfer Flavoprotein | FADH2 + Electron Transfer Flavoprotein Oxidized => FAD + Electron Transfer Flavoprotein Reduced | mitochondria | - | ETFB or ETFA | 3170610, 7601336
ETFQO: Electron Transfer Flavoprotein-Ubiquinone Oxidoreductase | ubiquinone + Electron Transfer Flavoprotein Reduced => ubiquinol + Electron Transfer Flavoprotein Oxidized | mitochondria | 1.5.5.1 | ETFDH | 10444348, 12049629
PTE4x: Peroxisomal Acyl Coenzyme A Thioesterase | H2O + phytanoyl-CoA => CoA + H+ + Phytanate | peroxisome | - | ACOT2 | 10944470
FAOXC16BRx: Fatty Acid Activation (C16Br), Peroxisomal | ATP + CoA + Phytanate => AMP + phytanoyl-CoA + PPi | peroxisome | - | SLC27A2 | 11591435
Boundary reactions, cytosol, both ways: Octadecenoyl Coenzyme A.